One subsystem of 1262989.0 (lanl/friendlyNets), a genome-scale metabolic model of Firmicutes bacterium CAG:94: 7 reactions and 4 genes.
The model file names no subsystems; reactions are grouped by the subsystem or pathway that their identifiers have in BiGG, VMH, KEGG or MetaCyc, so a group may be only a fragment of its pathway.

reaction | equation | compartment | EC | gene rule | PMID
ATP:pantothenate 4'-phosphotransferase | PAN + ATP => 4-phosphopantothenate + ADP + H+ | cytosol | 2.7.1.33 | CDD29890.1 | -
ATP:pantothenate 4'-phosphotransferase | N-Pantothenoylcysteine + ATP => (R)-4'-Phosphopantothenoyl-L-cysteine + ADP + H+ | cytosol | 2.7.1.33 | CDD29890.1 | -
ATP:pantothenate 4'-phosphotransferase | Pantetheine + ATP => ADP + H+ + Phosphopantetheine | cytosol | 2.7.1.33, 2.7.1.34 | CDD29890.1 | -
ATP:pantetheine-4'-phosphate adenylyltransferase | Phosphopantetheine + ATP => Dephospho-CoA + PPi | cytosol | 2.7.7.3 | CDD30651.1 | -
CoA:apo-[acyl-carrier-protein] pantetheinephosphotransferase | CoA + apo-ACP => Adenosine 3-5-bisphosphate + ACP | cytosol | 2.7.8.-, 2.7.8.7 | - | -
2,3-Dihydroxy-3-methylbutanoate:NADP+ oxidoreductase (isomerizing) | NADPH + H+ + ALCTT => NADP + 2,3-Dihydroxy-isovalerate | cytosol | 1.1.1.86 | - | -
2,3-Dihydroxy-3-methylbutanoate hydro-lyase | 2,3-Dihydroxy-isovalerate => 3-Methyl-2-oxobutanoate + H2O | cytosol | 4.2.1.9 | CDD30919.1 or CDD27625.1 | -

Subsystem: Pantothenate and CoA biosynthesis